A KEGG organism pathway
Organism: Escherichia coli O55:H7 CB9615 (EPEC) (Prokaryotes > Bacteria > Enterobacteria > Escherichia)
Derived from the reference map by orthology, which does not show that the pathway is active here.

## Reactions
  di-trans,poly-cis-Undecaprenyl diphosphate => di-trans,poly-cis-Undecaprenyl phosphate. di-trans,poly-cis-Undecaprenyl diphosphate + H2O <=> di-trans,poly-cis-Undecaprenyl phosphate + Orthophosphate (R05627, EC 3.6.1.27). Catalysed by undecaprenyl-diphosphatase: bacA (G2583_3781); undecaprenyl-diphosphatase: ybjG (G2583_1071).
  UDP-N-acetyl-D-glucosamine + di-trans,poly-cis-Undecaprenyl phosphate => N-Acetyl-alpha-D-glucosaminyl-diphospho-ditrans,octacis-undecaprenol. UDP-N-acetyl-D-glucosamine + di-trans,poly-cis-Undecaprenyl phosphate <=> N-Acetyl-alpha-D-glucosaminyl-diphospho-ditrans,octacis-undecaprenol + UMP (R12859, EC 2.7.8.33). Catalysed by UDP-GlcNAc:undecaprenyl-phosphate/decaprenyl-phosphate GlcNAc-1-phosphate transferase: rfe (G2583_4578).

Name of this pathway: Teichoic acid biosynthesis - Escherichia coli O55:H7 CB9615 (EPEC)
KEGG pathway eok00552
Class: Metabolism > Glycan biosynthesis and metabolism

Teichoic acids (TAs) are a class of cell surface glycopolymers found in the cell wall of Gram-positive bacteria. They are anionic polymers consisting of glycerol phosphate (GroP) or ribitol phosphate (RboP) repeat units linked by phosphodiester bonds. There are two types of teichoic acids: wall teichoic acid (WTA), which is attached to peptidoglycan by a disaccharide linkage unit, and lipoteichoic acid (LTA), which is attached to the plasma membrane by the Glc-DAG anchor. The repat units of both WTA and LTA may further be modified by glycosyl residues and/or D-alanine esters, generating structural variations.
